One subsystem of AGORA2 Aliivibrio fischeri ES114, a genome-scale metabolic model of Aliivibrio fischeri ES114, version 2.01: 17 reactions and 24 genes.

reaction | equation | compartment | EC | gene rule | PMID
aldehyde dehydrogenase (aminoacetaldehyde, nad[c]) | Aminoacetaldehyde + Water + Nicotinamide adenine dinucleotide ⇌ Glycine + 2 proton + Nicotinamide adenine dinucleotide - reduced | cytosol | 1.2.1.3 | Aliivibrio_fischeri_ES114__.RAST.CDS.1717 | -
acetaldehyde dehydrogenase (acetylating) | Acetaldehyde + Coenzyme A + Nicotinamide adenine dinucleotide ⇌ Acetyl-CoA + proton + Nicotinamide adenine dinucleotide - reduced | cytosol | 1.2.1.10 | Aliivibrio_fischeri_ES114__.RAST.CDS.923 | -
Acetyl-CoA:carbon-dioxide ligase (ADP-forming) | Acetyl-CoA + Carboxybiotin-carboxyl-carrier protein → Holocarboxylase (biotin covalent bound to Lys residue of apoC) + Malonyl-CoA | cytosol | 6.4.1.2 | Aliivibrio_fischeri_ES114__.RAST.CDS.1732 and Aliivibrio_fischeri_ES114__.RAST.CDS.1990 | -
phosphotransacetylase | Acetyl-CoA + hydrogenphosphate ⇌ Acetyl phosphate + Coenzyme A | cytosol | 2.3.1.8 | Aliivibrio_fischeri_ES114__.RAST.CDS.837 | -
acetate kinase | Acetate + ATP ⇌ Acetyl phosphate + ADP | cytosol | 2.7.2.1 | Aliivibrio_fischeri_ES114__.RAST.CDS.838 or Aliivibrio_fischeri_ES114__.RAST.CDS.3432 | -
acylphosphatase (2) | Acetyl phosphate + Water → Acetate + proton + hydrogenphosphate | cytosol | 3.6.1.7 | Aliivibrio_fischeri_ES114__.RAST.CDS.1533 | -
2-Oxogluterate synthase | Carbon dioxide + Nicotinamide adenine dinucleotide - reduced + Succinyl-CoA → 2-Oxoglutarate + Coenzyme A + Nicotinamide adenine dinucleotide | cytosol | 1.2.4.2, 1.8.1.4, 2.3.1.61 | Aliivibrio_fischeri_ES114__.RAST.CDS.824 or Aliivibrio_fischeri_ES114__.RAST.CDS.825 | -
alcohol dehydrogenase (glycerol) | D-Glyceraldehyde + proton + Nicotinamide adenine dinucleotide - reduced ⇌ Glycerol + Nicotinamide adenine dinucleotide | cytosol | 1.1.1.1 | Aliivibrio_fischeri_ES114__.RAST.CDS.923 or Aliivibrio_fischeri_ES114__.RAST.CDS.1206 | -
Malic Enzyme (NADP) | L-malate + Nicotinamide adenine dinucleotide phosphate → Carbon dioxide + Nicotinamide adenine dinucleotide phosphate - reduced + Pyruvate | cytosol | 1.1.1.40 | Aliivibrio_fischeri_ES114__.RAST.CDS.2326 | -
D-Lactate Dehydrogenase | D-lactate + Nicotinamide adenine dinucleotide ⇌ proton + Nicotinamide adenine dinucleotide - reduced + Pyruvate | cytosol | 1.1.1.28 | Aliivibrio_fischeri_ES114__.RAST.CDS.1066 | -
pyruvate formate lyase | Coenzyme A + Pyruvate → Acetyl-CoA + Formate | cytosol | 2.3.1.54 | (Aliivibrio_fischeri_ES114__.RAST.CDS.1625 or Aliivibrio_fischeri_ES114__.RAST.CDS.2172 or Aliivibrio_fischeri_ES114__.RAST.CDS.2766) or Aliivibrio_fischeri_ES114__.RAST.CDS.1626 | -
Methylglyoxal Synthase | Dihydroxyacetone phosphate → methylglyoxal + hydrogenphosphate | cytosol | 4.2.3.3 | Aliivibrio_fischeri_ES114__.RAST.CDS.1656 | -
Lactoylglutathione Lyase | Reduced glutathione + methylglyoxal → (R)-S-lactoylglutathionate(1-) | cytosol | 4.4.1.5 | Aliivibrio_fischeri_ES114__.RAST.CDS.2743 or Aliivibrio_fischeri_ES114__.RAST.CDS.933 or Aliivibrio_fischeri_ES114__.RAST.CDS.3427 or Aliivibrio_fischeri_ES114__.RAST.CDS.1231 | -
Hydroxyacylglutathione Hydrolase | Water + (R)-S-lactoylglutathionate(1-) → Reduced glutathione + proton + D-lactate | cytosol | 3.1.2.6 | Aliivibrio_fischeri_ES114__.RAST.CDS.1983 | -
D-Lactate dehydrogenase irreversible | 2 Ferricytochrome c + D-lactate → 2 Ferrocytochrome C + 2 proton + Pyruvate | cytosol | 1.1.2.4, 1.1.2.5 | Aliivibrio_fischeri_ES114__.RAST.CDS.1066 | -
D-lactate dehydrogenase | D-lactate + Ubiquinone-8 → Pyruvate + Ubiquinol-8 | cytosol | 1.1.2.4 | Aliivibrio_fischeri_ES114__.RAST.CDS.1066 | -
phosphoenolpyruvate carboxylase, reversible | proton + Oxaloacetate + hydrogenphosphate ⇌ Carbon dioxide + Water + Phosphoenolpyruvate | cytosol | 4.1.1.31 | Aliivibrio_fischeri_ES114__.RAST.CDS.2362 | -

Subsystem: Pyruvate metabolism